# Biosynthesis of secondary metabolites - Aliinostoc maniaoense TIOX60
KEGG pathway amat01110
Organism: Aliinostoc maniaoense TIOX60
Derived from the reference map by orthology, which does not show that the pathway is active here.
Only part of this genome's gene assignments is listed here.
Class: Pathway map

C10-C20 isoprenoid biosynthesis, bacteria (module M00364, partly present):
1) Dimethylallyl diphosphate + Isopentenyl diphosphate <=> Geranyl diphosphate. Dimethylallyl diphosphate + Isopentenyl diphosphate <=> Diphosphate + Geranyl diphosphate (R01658, EC 2.5.1.1). Catalysed by geranylgeranyl diphosphate synthase, type II: crtE (ACPZ3T_26805).
2) Geranyl diphosphate + Isopentenyl diphosphate <=> trans,trans-Farnesyl diphosphate. Geranyl diphosphate + Isopentenyl diphosphate <=> Diphosphate + trans,trans-Farnesyl diphosphate (R02003, EC 2.5.1.10). Catalysed by geranylgeranyl diphosphate synthase, type II: crtE.
3) trans,trans-Farnesyl diphosphate + Isopentenyl diphosphate <=> Geranylgeranyl diphosphate. trans,trans-Farnesyl diphosphate + Isopentenyl diphosphate <=> Diphosphate + Geranylgeranyl diphosphate (R02061, EC 2.5.1.29). Catalysed by geranylgeranyl diphosphate synthase, type II: crtE.

Further reactions:
  L-Glutamate <=> L-Glutamyl-tRNA(Glu). tRNA(Glu) + L-Glutamate + ATP <=> L-Glutamyl-tRNA(Glu) + Diphosphate + AMP (R05578, EC 6.1.1.17). Catalysed by glutamyl-tRNA synthetase: gltX (ACPZ3T_06295).
  Glycolate + Oxygen <=> Glyoxylate + Hydrogen peroxide (R00475, EC 1.1.3.15). Catalysed by glycolate dehydrogenase FAD-linked subunit: glcD (ACPZ3T_13545).
  Glycine <=> Ammonia. Glycine + Tetrahydrofolate + NAD+ <=> 5,10-Methylenetetrahydrofolate + Ammonia + CO2 + NADH + H+ (R01221, EC 1.4.1.27). Catalysed by dihydrolipoyl dehydrogenase: lpdA (ACPZ3T_10990); glycine cleavage system T protein (aminomethyltransferase): gcvT (ACPZ3T_26890).
  GTP <=> 2,5-Diamino-6-(5-phospho-D-ribosylamino)pyrimidin-4(3H)-one. GTP + 4 H2O <=> Formate + 2,5-Diamino-6-(5-phospho-D-ribosylamino)pyrimidin-4(3H)-one + 2 Orthophosphate (R00425, EC 3.5.4.25). Catalysed by 3,4-dihydroxy 2-butanone 4-phosphate synthase / GTP cyclohydrolase II: ribBA (ACPZ3T_28850).
  D-Ribulose 5-phosphate <=> L-3,4-Dihydroxybutan-2-one 4-phosphate. D-Ribulose 5-phosphate <=> L-3,4-Dihydroxybutan-2-one 4-phosphate + Formate (R07281, EC 4.1.99.12). Catalysed by 3,4-dihydroxy 2-butanone 4-phosphate synthase / GTP cyclohydrolase II: ribBA.
  L-Methionine <=> S-Adenosyl-L-methionine. Orthophosphate + Diphosphate + S-Adenosyl-L-methionine <=> ATP + L-Methionine + H2O (R00177, EC 2.5.1.6). Catalysed by S-adenosylmethionine synthetase: metK (ACPZ3T_01845), metK (ACPZ3T_02755).
  (2S,4S)-4-Hydroxy-2,3,4,5-tetrahydrodipicolinate <=> 2,3,4,5-Tetrahydrodipicolinate. 2,3,4,5-Tetrahydrodipicolinate + NAD+ + H2O <=> (2S,4S)-4-Hydroxy-2,3,4,5-tetrahydrodipicolinate + NADH + H+ (R04198, EC 1.17.1.8). Catalysed by 4-hydroxy-tetrahydrodipicolinate reductase: dapB (ACPZ3T_17615).
  (2S,4S)-4-Hydroxy-2,3,4,5-tetrahydrodipicolinate <=> 2,3,4,5-Tetrahydrodipicolinate. 2,3,4,5-Tetrahydrodipicolinate + NADP+ + H2O <=> (2S,4S)-4-Hydroxy-2,3,4,5-tetrahydrodipicolinate + NADPH + H+ (R04199, EC 1.17.1.8). Catalysed by 4-hydroxy-tetrahydrodipicolinate reductase: dapB.
  LL-2,6-Diaminoheptanedioate <=> meso-2,6-Diaminoheptanedioate (R02735, EC 5.1.1.7). Catalysed by diaminopimelate epimerase: dapF (ACPZ3T_02130).
  2-Dehydro-3-deoxy-D-arabino-heptonate 7-phosphate <=> 3-Dehydroquinate. 2-Dehydro-3-deoxy-D-arabino-heptonate 7-phosphate <=> 3-Dehydroquinate + Orthophosphate (R03083, EC 4.2.3.4). Catalysed by 3-dehydroquinate synthase: aroB (ACPZ3T_16615).
  Acetate <=> Acetyl-CoA. ATP + Acetate + CoA <=> AMP + Diphosphate + Acetyl-CoA (R00235, EC 6.2.1.1). Catalysed by acetyl-CoA synthetase: acs (ACPZ3T_18415).
  Pyruvate <=> Acetyl-CoA. Pyruvate + CoA + NAD+ <=> Acetyl-CoA + CO2 + NADH + H+ (R00209, EC 1.2.1.104). Catalysed by dihydrolipoyl dehydrogenase: lpdA.
  2-Oxoglutarate <=> Succinyl-CoA. 2-Oxoglutarate + CoA + NAD+ <=> Succinyl-CoA + CO2 + NADH + H+ (R08549, EC 1.2.1.105). Catalysed by dihydrolipoyl dehydrogenase: lpdA.
  N-Acetyl-L-glutamate <=> N-Acetyl-L-glutamate 5-phosphate. ATP + N-Acetyl-L-glutamate <=> ADP + N-Acetyl-L-glutamate 5-phosphate (R02649, EC 2.7.2.8). Catalysed by acetylglutamate kinase: argB (ACPZ3T_24185).
  L-Serine <=> Pyruvate. L-Serine <=> Pyruvate + Ammonia (R00220, EC 4.3.1.19). Catalysed by threonine dehydratase: ilvA (ACPZ3T_23025).
  L-Proline <=> (S)-1-Pyrroline-5-carboxylate. L-Proline + Quinone <=> (S)-1-Pyrroline-5-carboxylate + Hydroquinone (R01253, EC 1.5.5.2). Catalysed by RHH-type transcriptional regulator, proline utilization regulon repressor / proline dehydrogenase / delta 1-pyrroline-5-carboxylate dehydrogenase: pruA (ACPZ3T_22485).
  N-Acetyl-L-glutamate 5-semialdehyde <=> N-Acetyl-L-glutamate 5-phosphate. N-Acetyl-L-glutamate 5-semialdehyde + Orthophosphate + NADP+ <=> N-Acetyl-L-glutamate 5-phosphate + NADPH + H+ (R03443, EC 1.2.1.38). Catalysed by N-acetyl-gamma-glutamyl-phosphate reductase: argC (ACPZ3T_25650), argC (ACPZ3T_28855).
  D-Glyceraldehyde 3-phosphate <=> Glycerone phosphate (R01015, EC 5.3.1.1). Catalysed by triosephosphate isomerase (TIM): tpiA (ACPZ3T_28430).
  2-Oxoadipate <=> Glutaryl-CoA. 2-Oxoadipate + CoA + NAD+ <=> Glutaryl-CoA + CO2 + NADH + H+ (R01933, EC 1.2.1.-). Catalysed by dihydrolipoyl dehydrogenase: lpdA.
  6-Phospho-D-gluconate <=> D-Ribulose 5-phosphate. 6-Phospho-D-gluconate + NADP+ <=> D-Ribulose 5-phosphate + CO2 + NADPH + H+ (R01528, EC 1.1.1.44). Catalysed by 6-phosphogluconate dehydrogenase: gndA (ACPZ3T_16650).
  6-Phospho-D-gluconate <=> D-Ribulose 5-phosphate. 6-Phospho-D-gluconate + NAD+ <=> D-Ribulose 5-phosphate + CO2 + NADH + H+ (R10221, EC 1.1.1.343). Catalysed by 6-phosphogluconate dehydrogenase: gndA.
  Starch <=> D-Glucose 1-phosphate. Starch + Orthophosphate <=> Amylose + D-Glucose 1-phosphate (R02111, EC 2.4.1.1). Catalysed by 4-alpha-glucanotransferase: malQ (ACPZ3T_12215).
  L-Threonine <=> 2-Oxobutanoate. L-Threonine <=> 2-Oxobutanoate + Ammonia (R00996, EC 4.3.1.19). Catalysed by threonine dehydratase: ilvA.
  5'-Phosphoribosyl-N-formylglycinamide <=> 2-(Formamido)-N1-(5'-phosphoribosyl)acetamidine. ATP + 5'-Phosphoribosyl-N-formylglycinamide + L-Glutamine + H2O <=> ADP + Orthophosphate + 2-(Formamido)-N1-(5'-phosphoribosyl)acetamidine + L-Glutamate (R04463, EC 6.3.5.3). Catalysed by phosphoribosylformylglycinamidine synthase subunit PurL: purL (ACPZ3T_06740).
  2-(Formamido)-N1-(5'-phosphoribosyl)acetamidine <=> Aminoimidazole ribotide. ATP + 2-(Formamido)-N1-(5'-phosphoribosyl)acetamidine <=> ADP + Orthophosphate + Aminoimidazole ribotide (R04208, EC 6.3.3.1). Catalysed by phosphoribosylformylglycinamidine cyclo-ligase: purM (ACPZ3T_27160).
  Enzyme N6-(dihydrolipoyl)lysine + NAD+ <=> Enzyme N6-(lipoyl)lysine + NADH + H+ (R07618, EC 1.8.1.4). Catalysed by dihydrolipoyl dehydrogenase: lpdA.
